Path2Models BMID000000141290: Fatty acid elongation
Organism: Ralstonia pickettii (strain 12D)
25 reactions and 40 genes.
The model assigns no subsystems; reactions are grouped by the KEGG pathway of their KEGG reaction, so a group may be only a fragment of its pathway. Arrows are two-way because the pipeline did not curate directions.

1. butanoyl-CoA:acetyl-CoA C-butanoyltransferase (MNXR343_i), EC 2.3.1.155, 2.3.1.16, 2.3.1.9
   CoA + 3-oxohexanoyl-CoA <=> acetyl-CoA(4-) + butanoyl-CoA  (intracellular)
   Genes: Rpic12D_0134 or Rpic12D_0429 or Rpic12D_1486 or Rpic12D_1581 or Rpic12D_1587 or Rpic12D_3851 or Rpic12D_0365 or Rpic12D_2064
   KEGG R01177

2. Hexanoyl-CoA:acetyl-CoA C-acyltransferase (MNXR344_i), EC 2.3.1.155, 2.3.1.16, 2.3.1.9
   CoA + 3-oxooctanoyl-CoA <=> acetyl-CoA(4-) + hexanoyl-CoA  (intracellular)
   Genes: Rpic12D_0365 or Rpic12D_2064
   KEGG R04747

3. Octanoyl-CoA:acetyl-CoA C-acyltransferase (MNXR345_i), EC 2.3.1.155, 2.3.1.16, 2.3.1.9
   CoA + 3-oxodecanoyl-CoA <=> acetyl-CoA(4-) + octanoyl-CoA(4-)  (intracellular)
   Genes: Rpic12D_0365 or Rpic12D_2064
   KEGG R03778

4. Decanoyl-CoA:acetyl-CoA C-acyltransferase (MNXR346_i), EC 2.3.1.155, 2.3.1.16, 2.3.1.9
   CoA + 3-oxolauroyl-CoA <=> acetyl-CoA(4-) + decanoyl-CoA  (intracellular)
   Genes: Rpic12D_0365 or Rpic12D_2064
   KEGG R04742

5. Lauroyl-CoA:acetyl-CoA C-acyltransferase (MNXR347_i), EC 2.3.1.155, 2.3.1.16, 2.3.1.9
   CoA + 3-oxotetradecanoyl-CoA <=> acetyl-CoA(4-) + lauroyl-CoA(4-)  (intracellular)
   Genes: Rpic12D_0365 or Rpic12D_2064
   KEGG R03858

6. myristoyl-CoA:acetylCoA C-myristoyltransferase (MNXR348_i), EC 2.3.1.155, 2.3.1.16, 2.3.1.9
   CoA + 3-oxopalmitoyl-CoA(4-) <=> acetyl-CoA(4-) + myristoyl-CoA(4-)  (intracellular)
   Genes: Rpic12D_0365 or Rpic12D_2064
   KEGG R03991

7. trans-Tetradec-2-enoyl-CoA reductase (MNXR15513_i), EC 1.3.1.38, 1.3.1.8
   H(+) + NADPH + trans-tetradec-2-enoyl-CoA <=> myristoyl-CoA(4-) + NADP(+)  (intracellular)
   Genes: Rpic12D_0111 or Rpic12D_0432 or Rpic12D_1854 or Rpic12D_3850 or Rpic12D_3948
   KEGG R03989

8. hexadecanoyl-CoA:NADP+ trans-2-oxidoreductase (MNXR14765_i), EC 1.3.1.38, 1.3.1.8
   H(+) + (E)-hexadec-2-enoyl-CoA + NADPH <=> NADP(+) + palmitoyl-CoA  (intracellular)
   Genes: Rpic12D_0111 or Rpic12D_0432 or Rpic12D_1854 or Rpic12D_3850 or Rpic12D_3948
   KEGG R01278

9. trans-Dodec-2-enoyl-CoA reductase (MNXR15466_i), EC 1.3.1.38, 1.3.1.8
   H(+) + NADPH + trans-dodec-2-enoyl-CoA(4-) <=> lauroyl-CoA(4-) + NADP(+)  (intracellular)
   Genes: Rpic12D_0111 or Rpic12D_0432 or Rpic12D_1854 or Rpic12D_3850 or Rpic12D_3948
   KEGG R03856

10. trans-Dec-2-enoyl-CoA reductase (MNXR15771_i), EC 1.3.1.38, 1.3.1.8
   H(+) + trans-dec-2-enoyl-CoA + NADPH <=> decanoyl-CoA + NADP(+)  (intracellular)
   Genes: Rpic12D_0111 or Rpic12D_0432 or Rpic12D_1854 or Rpic12D_3850 or Rpic12D_3948
   KEGG R04753

11. trans-Oct-2-enoyl-CoA reductase (MNXR11079_i), EC 1.3.1.38, 1.3.1.8
   H(+) + NADPH + trans-oct-2-enoyl-CoA <=> octanoyl-CoA(4-) + NADP(+)  (intracellular)
   Genes: Rpic12D_0111 or Rpic12D_0432 or Rpic12D_1854 or Rpic12D_3850 or Rpic12D_3948
   KEGG R03776

12. trans-Hex-2-enoyl-CoA reductase (MNXR11078_i), EC 1.3.1.38, 1.3.1.8
   H(+) + NADPH + trans-hex-2-enoyl-CoA <=> NADP(+) + hexanoyl-CoA  (intracellular)
   Genes: Rpic12D_0111 or Rpic12D_0432 or Rpic12D_1485 or Rpic12D_1854 or Rpic12D_3850 or Rpic12D_3948
   KEGG R06985

13. Palmitoyl-CoA hydrolase (MNXR1988_i), EC 3.1.2.2, 3.1.2.22
   H2O + palmitoyl-CoA <=> H(+) + palmitate + CoA  (intracellular)
   Genes: Rpic12D_0368 or Rpic12D_1530 or Rpic12D_0116 or Rpic12D_0428 or Rpic12D_2739 or Rpic12D_3362 or Rpic12D_4093
   KEGG R01274

14. (S)-hydroxyhexanoyl-CoA:NAD+ oxidoreductase (MNXR2901_i), EC 1.1.1.211, 1.1.1.35
   H(+) + NADH(2-) + 3-oxohexanoyl-CoA <=> (S)-3-hydroxyhexanoyl-CoA + NAD(+)  (intracellular)
   Genes: Rpic12D_0364 or Rpic12D_1488 or Rpic12D_3852
   KEGG R04748

15. (S)-Hydroxyhexanoyl-CoA hydro-lyase (MNXR1866_i), EC 4.2.1.-, 4.2.1.17, 4.2.1.74
   H2O + trans-hex-2-enoyl-CoA <=> (S)-3-hydroxyhexanoyl-CoA  (intracellular)
   Genes: Rpic12D_0166 or Rpic12D_2749 or Rpic12D_3852
   KEGG R04749

16. (S)-hydroxyoctanoyl-CoA:NAD+ oxidoreductase (MNXR2902_i), EC 1.1.1.211, 1.1.1.35
   H(+) + NADH(2-) + 3-oxooctanoyl-CoA <=> (S)-3-hydroxyoctanoyl-CoA + NAD(+)  (intracellular)
   Genes: Rpic12D_0364 or Rpic12D_1488 or Rpic12D_3852
   KEGG R04745

17. (S)-Hydroxyoctanoyl-CoA hydro-lyase (MNXR1867_i), EC 4.2.1.17, 4.2.1.74
   H2O + trans-oct-2-enoyl-CoA <=> (S)-3-hydroxyoctanoyl-CoA  (intracellular)
   Genes: Rpic12D_0166 or Rpic12D_2749 or Rpic12D_3852
   KEGG R04746

18. (S)-hydroxydecanoyl-CoA:NAD+ oxidoreductase (MNXR2903_i), EC 1.1.1.211, 1.1.1.35
   H(+) + NADH(2-) + 3-oxodecanoyl-CoA <=> (S)-3-hydroxydecanoyl-CoA + NAD(+)  (intracellular)
   Genes: Rpic12D_0364 or Rpic12D_1488 or Rpic12D_3852
   KEGG R04743

19. (S)-Hydroxydecanoyl-CoA hydro-lyase (MNXR1868_i), EC 4.2.1.17, 4.2.1.74
   H2O + trans-dec-2-enoyl-CoA <=> (S)-3-hydroxydecanoyl-CoA  (intracellular)
   Genes: Rpic12D_0166 or Rpic12D_2749 or Rpic12D_3852 or MetaCyc_GH9Y_3692_MONOMER or MetaCyc_GH9Y_4010_MONOMER or MetaCyc_GH9Y_4060_MONOMER or MetaCyc_GH9Y_4153_MONOMER or MetaCyc_GH9Y_4154_MONOMER or MetaCyc_GH9Y_4678_MONOMER or MetaCyc_GH9Y_109_MONOMER or MetaCyc_GH9Y_126_MONOMER or MetaCyc_GH9Y_166_MONOMER or MetaCyc_GH9Y_368_MONOMER or MetaCyc_GH9Y_1779_MONOMER or MetaCyc_GH9Y_1878_MONOMER or MetaCyc_GH9Y_2797_MONOMER or MetaCyc_GH9Y_2798_MONOMER
   KEGG R04744

20. (S)-3-hydroxydodecanoyl-CoA:NAD+ oxidoreductase (MNXR2904_i), EC 1.1.1.211, 1.1.1.35
   H(+) + NADH(2-) + 3-oxolauroyl-CoA <=> (S)-3-hydroxylauroyl-CoA + NAD(+)  (intracellular)
   Genes: Rpic12D_0364 or Rpic12D_1488 or Rpic12D_3852
   KEGG R04741

21. (S)-3-Hydroxydodecanoyl-CoA hydro-lyase (MNXR1869_i), EC 4.2.1.17, 4.2.1.74
   H2O + trans-dodec-2-enoyl-CoA(4-) <=> (S)-3-hydroxylauroyl-CoA  (intracellular)
   Genes: Rpic12D_0166 or Rpic12D_2749 or Rpic12D_3852
   KEGG R04170

22. (S)-3-Hydroxytetradecanoyl-CoA:NAD+ oxidoreductase (MNXR2905_i), EC 1.1.1.211, 1.1.1.35
   H(+) + NADH(2-) + 3-oxotetradecanoyl-CoA <=> (S)-3-hydroxytetradecanoyl-CoA + NAD(+)  (intracellular)
   Genes: Rpic12D_0364 or Rpic12D_1488 or Rpic12D_3852
   KEGG R04739

23. (S)-3-Hydroxytetradecanoyl-CoA hydro-lyase (MNXR1870_i), EC 4.2.1.17, 4.2.1.74
   H2O + trans-tetradec-2-enoyl-CoA <=> (S)-3-hydroxytetradecanoyl-CoA  (intracellular)
   Genes: Rpic12D_0166 or Rpic12D_2749 or Rpic12D_3852
   KEGG R04740

24. (S)-3-Hydroxyhexadecanoyl-CoA:NAD+ oxidoreductase (MNXR2906_i), EC 1.1.1.211, 1.1.1.35
   H(+) + NADH(2-) + 3-oxopalmitoyl-CoA(4-) <=> NAD(+) + (S)-3-hydroxypalmitoyl-CoA  (intracellular)
   Genes: Rpic12D_0364 or Rpic12D_1488 or Rpic12D_3852
   KEGG R04737

25. (S)-3-Hydroxyhexadecanoyl-CoA hydro-lyase (MNXR1871_i), EC 4.2.1.17, 4.2.1.74
   H2O + (E)-hexadec-2-enoyl-CoA <=> (S)-3-hydroxypalmitoyl-CoA  (intracellular)
   Genes: Rpic12D_0166 or Rpic12D_2749 or Rpic12D_3852
   KEGG R04738